Pentose phosphate pathway in Rickettsia slovaca str. D-CWPP
Subsystem of Path2Models BMID000000141898, a genome-scale metabolic model of Rickettsia slovaca str. D-CWPP. It holds 2 reactions and 2 genes.
The model assigns no subsystems; reactions are grouped by the KEGG pathway of their KEGG reaction, so a group may be only a fragment of its pathway. Arrows are two-way because the pipeline did not curate directions.

reaction | equation | compartment | EC | gene rule | PMID
ATP:D-ribose-5-phosphate diphosphotransferase | H(+) + AMP + 5-phosphoribosyl diphosphate ⇌ ATP + D-ribose 5-phosphate | intracellular | 2.7.6.1 | MC3_00735 | -
D-ribose-5-phosphate aldose-ketose-isomerase | D-ribulose 5-phosphate(2-) ⇌ D-ribose 5-phosphate | intracellular | 5.3.1.20, 5.3.1.6 | MC3_02305 | -